One subsystem of AGORA2 Escherichia coli O157 H7 str G5101, a genome-scale metabolic model of Escherichia coli O157 H7 str G5101, version 2.01: 13 reactions and 20 genes.

- Formate + NAD+ -> CO2 + NADH in the cytosol. Formate Dehydrogenase (EC 1.2.1.2), encoded by ECO5101_RS00560 or (ECO5101_RS00570 or ECO5101_RS00575) or ECO5101_RS00565 or ECO5101_RS00435 or ECO5101_RS10180 or ECO5101_RS10190 or ECO5101_RS10185 or ECO5101_RS10170.
- glycolaldehyde + H2O + NAD+ <-> glycolate + 2 H+ + NADH in the cytosol. Glycolaldehyde dehydrogenase (EC 1.2.1.21), encoded by ECO5101_RS00840.
- CoA + H+ + L-malate <-> Acetyl-CoA + glyoxylate + H2O in the cytosol. Glyoxylate synthase, reversible (EC 2.3.3.9), encoded by 926026.3.2854_44.peg.
- 2 glyoxylate + H+ -> 2-Hydroxy-3-oxopropanoate + CO2 in the cytosol. glyoxalate carboligase (EC 4.1.1.47), encoded by ECO5101_RS06275.
- 3-hydroxypyruvate <-> 2-Hydroxy-3-oxopropanoate in the cytosol. hydroxypyruvate isomerase (EC 5.3.1.22), encoded by ECO5101_RS06270.
- 2-Hydroxy-3-oxopropanoate + H+ + NADH -> D-glycerate + NAD+ in the cytosol. tartronate semialdehyde reductase irreversible, encoded by ECO5101_RS06265 or ECO5101_RS14590.
- 2-Hydroxy-3-oxopropanoate + H+ + NADPH <-> D-glycerate + NADP+ in the cytosol. tartronate semialdehyde reductase, NADP (EC 1.1.1.60), encoded by ECO5101_RS06265 or ECO5101_RS14590.
- H+ + (S)-lactaldehyde + NADH <-> (S)-propane-1,2-diol + NAD+ in the cytosol. lacaldehyde reductase (S-propane-1,2-diol forming) (EC 1.1.1.77), encoded by ECO5101_RS16205.
- 2-phosphonatoglycolate(3-) + H2O -> glycolate + phosphate in the cytosol. Phosphoglycolate Phosphatase (EC 3.1.3.18), encoded by ECO5101_RS13055.
- H+ + L-tartrate -> CO2 + D-glycerate in the cytosol. (R,R)-tartrate carboxy-lyase (D-glycerate-forming), irreversible, encoded by ECO5101_RS21410 and ECO5101_RS21410.
- L-tartrate -> H2O + Oxaloacetate in the cytosol. L(+)-tartrate dehydratase (EC 4.2.1.32), encoded by ECO5101_RS14885 or ECO5101_RS14890.
- NAD+ + L-tartrate <-> H+ + NADH + Oxaloglycolate in the cytosol. tartrate dehydrogenase (EC 1.1.1.93), encoded by ECO5101_RS21410 and ECO5101_RS21410.
- NAD+ + meso-Tartrate <-> H+ + NADH + Oxaloglycolate in the cytosol. meso-Tartaric acid:NAD+ oxidoreductase (EC 1.1.1.93), encoded by ECO5101_RS21410 and ECO5101_RS21410.

Subsystem: Glyoxylate and dicarboxylate metabolism